Automatically generated model for Zebrafish-Brain-dko - Zebrafish-Brain-dko (SimonLammmm/ad-pd-retinoid): Valine, leucine, and isoleucine metabolism
Organism: an organism or community that the file does not name
20 reactions.
The model file names no subsystems; reactions are grouped by the subsystem or pathway that their identifiers have in BiGG, VMH, KEGG or MetaCyc, so a group may be only a fragment of its pathway.

1. Propanoyl-CoA:carbon-dioxide ligase (ADP-forming) [mitochondria], EC 6.4.1.3
   ATP + Propanoyl-CoA + Bicarbonate => ADP + Phosphate + (S)-Methylmalonyl-CoA  (mitochondrial matrix)

2. Methylmalonyl-CoA epimerase [mitochondria], EC 5.1.99.1
   (R)-Methylmalonyl-CoA <=> (S)-Methylmalonyl-CoA  (mitochondrial matrix)

3. 2-methylpropanoyl-CoA:(acceptor) 2,3-oxidoreductase [mitochondria], EC 1.3.99.3, 1.3.8.1
   Flavin adenine dinucleotide oxidized + Isobutyryl-CoA => Flavin adenine dinucleotide reduced + 2-Methylprop-2-enoyl-CoA  (mitochondrial matrix)

4. (S)-3-Hydroxyisobutyryl-CoA hydro-lyase [mitochondria], EC 4.2.1.17
   H2O + 2-Methylprop-2-enoyl-CoA => (S)-3-Hydroxyisobutyryl-CoA  (mitochondrial matrix)

5. (S)-3-Hydroxyisobutyryl-CoA hydrolase [mitochondria], EC 3.1.2.4
   H2O + (S)-3-Hydroxyisobutyryl-CoA => Coenzyme A + (S)-3-Hydroxyisobutyrate  (mitochondrial matrix)

6. 3-Oxopropanoate:NAD+ oxidoreductase (decarboxylating, CoA-acetylating) [mitochondria], EC 1.2.1.18
   Nicotinamide adenine dinucleotide + Coenzyme A + (S)-Methylmalonate semialdehyde => Nicotinamide adenine dinucleotide - reduced + H+ + (R)-Methylmalonyl-CoA  (mitochondrial matrix)

7. (R)-Methylmalonyl-CoA CoA-carbonylmutase [mitochondria], EC 5.4.99.2
   (R)-Methylmalonyl-CoA <=> Succinyl-CoA  (mitochondrial matrix)

8. succinyl-CoA:acetoacetate CoA-transferase [mitochondria], EC 2.8.3.5
   Succinyl-CoA + Acetoacetate <=> Succinate + Acetoacetyl-CoA  (mitochondrial matrix)

9. 3-Methylbutanoyl-CoA:(acceptor) 2,3-oxidoreductase [mitochondria], EC 1.3.99.10, 1.3.99.3
   Flavin adenine dinucleotide oxidized + Isovaleryl-CoA => Flavin adenine dinucleotide reduced + 3-Methylbut-2-enoyl-CoA  (mitochondrial matrix)

10. 3-Methylcrotonoyl-CoA:carbon-dioxide ligase (ADP-forming) [mitochondrial inner membrane], EC 6.4.1.4
   ATP + Bicarbonate + 3-Methylbut-2-enoyl-CoA => ADP + Phosphate + 3-Methylglutaconyl-CoA  (mitochondrial matrix)

11. isopentenyl-diphosphate D-isomerase [cytosol], EC 4.3.1.19
   L-Threonine => Ammonia + 2-Oxobutanoate  (cytoplasm)

12. 2-oxoisovalerate dehydrogenase (acylating; 3-methyl-2-oxopentanoate), mitochondrial, EC 1.2.1, 1.2.1.25
   Nicotinamide adenine dinucleotide + Coenzyme A + (S)-3-Methyl-2-oxopentanoate => Nicotinamide adenine dinucleotide - reduced + CO2 + 2-Methylbutanoyl-CoA  (mitochondrial matrix)

13. (S)-2-methylbutanoyl-CoA:acceptor 2,3-oxidoreductase [mitochondria], EC 1.3.99.3, 1.3.8.1
   Flavin adenine dinucleotide oxidized + 2-Methylbutanoyl-CoA => Flavin adenine dinucleotide reduced + Trans-2-Methylbut-2-enoyl-CoA  (mitochondrial matrix)

14. (2S,3S)-3-Hydroxy-2-methylbutanoyl-CoA hydro-liase [mitochondria], EC 4.2.1.17
   H2O + Trans-2-Methylbut-2-enoyl-CoA => (S)-3-Hydroxy-2-methylbutyryl-CoA  (mitochondrial matrix)

15. (2S,3S)-3-hydroxy-2-methylbutanoyl-CoA:NAD+ oxidoreductase [mitochondria], EC 1.1.1.35, 1.1.1.178
   Nicotinamide adenine dinucleotide + (S)-3-Hydroxy-2-methylbutyryl-CoA <=> Nicotinamide adenine dinucleotide - reduced + H+ + 2-Methyl-3-acetoacetyl-CoA  (mitochondrial matrix)

16. L-Leucine:2-oxoglutarate aminotransferase [cytosol], EC 2.6.1.42
   2-Oxoglutarate + L-Leucine <=> L-Glutamate + 4-Methyl-2-oxopentanoate  (cytoplasm)

17. L-Valine:2-oxoglutarate aminotransferase [cytosol], EC 2.6.1.42
   2-Oxoglutarate + L-Valine <=> L-Glutamate + 3-Methyl-2-oxobutanoate  (cytoplasm)

18. L-Isoleucine:2-oxoglutarate aminotransferase [cytosol], EC 2.6.1.42
   L-Glutamate + (S)-3-Methyl-2-oxopentanoate <=> 2-Oxoglutarate + L-Isoleucine  (cytoplasm)

19. L-Leucine:2-oxoglutarate aminotransferase [mitochondria], EC 2.6.1.42
   2-Oxoglutarate + L-Leucine <=> L-Glutamate + 4-Methyl-2-oxopentanoate  (mitochondrial matrix)

20. L-Isoleucine:2-oxoglutarate aminotransferase [mitochondria], EC 2.6.1.42
   L-Glutamate + (S)-3-Methyl-2-oxopentanoate <=> 2-Oxoglutarate + L-Isoleucine  (mitochondrial matrix)